One subsystem of The Consensus Genome-Scale Metabolic Model of Yeast (hongzhonglu/digital_cell_course), a genome-scale metabolic model of Saccharomyces cerevisiae S288C: 107 reactions and 23 genes.

1. 3-hexaprenyl-4,5-dihydroxybenzoate transport
   3-hexaprenyl-4,5-dihydroxybenzoic acid [cytoplasm] <=> 3-hexaprenyl-4,5-dihydroxybenzoic acid [mitochondrion]
   Evidence: PMID 11583838
   MetaNetX MNXR94863

2. ADP/ATP transporter
   ADP [cytoplasm] + ATP [mitochondrion] <=> ADP [mitochondrion] + ATP [cytoplasm]
   Genes: PET9 or AAC3 or AAC1
   Evidence: PMID 22672422, 7003152, 14998997
   KEGG R00124; MetaNetX MNXR96123

3. coenzyme A transport
   CoA [cytoplasm] => CoA [mitochondrion]
   Genes: LEU5
   Evidence: PMID 11158296
   MetaNetX MNXR96815

4. D-lactate transport
   (R)-lactate [cytoplasm] + H+ [cytoplasm] => (R)-lactate [mitochondrion] + H+ [mitochondrion]
   Evidence: PMID 14871487
   MetaNetX MNXR97838

5. D-lactate/pyruvate antiport
   (R)-lactate [cytoplasm] + pyruvate [mitochondrion] <=> (R)-lactate [mitochondrion] + pyruvate [cytoplasm]
   Evidence: PMID 14871487
   MetaNetX MNXR97839

6. iron (II) transport
   iron(2+) [cytoplasm] => iron(2+) [mitochondrion]
   Genes: MRS3 or MRS4
   Evidence: PMID 9660806
   MetaNetX MNXR99505

7. isopentenyl diphosphate transport
   isopentenyl diphosphate [cytoplasm] <=> isopentenyl diphosphate [mitochondrion]
   Evidence: PMID 11583838
   MetaNetX MNXR100876

8. L-glutamate transport
   L-glutamate [cytoplasm] => L-glutamate [mitochondrion]
   Genes: AGC1
   Evidence: PMID 14622413
   MetaNetX MNXR100301

9. NAD transport
   NAD [cytoplasm] => NAD [mitochondrion]
   Genes: YEA6 or YIA6
   Evidence: PMID 16291748, 9169870
   MetaNetX MNXR101900

10. ornithine transport
   H+ [cytoplasm] + ornithine [mitochondrion] => H+ [mitochondrion] + ornithine [cytoplasm]
   Genes: ORT1
   Evidence: PMID 10428783
   MetaNetX MNXR102225

11. oxaloacetate transport
   H+ [cytoplasm] + oxaloacetate [cytoplasm] => H+ [mitochondrion] + oxaloacetate [mitochondrion]
   Genes: OAC1
   MetaNetX MNXR102102

12. pentaprenyl diphosphate transport
   pentaprenyl diphosphate [cytoplasm] <=> pentaprenyl diphosphate [mitochondrion]
   Evidence: PMID 11583838
   MetaNetX MNXR102483

13. S-adenosyl-L-methionine transport
   S-adenosyl-L-methionine [cytoplasm] <=> S-adenosyl-L-methionine [mitochondrion]
   Genes: PET8
   Evidence: PMID 14609944
   MetaNetX MNXR95809

14. succinate-fumarate transport
   fumarate [mitochondrion] + succinate [cytoplasm] => fumarate [cytoplasm] + succinate [mitochondrion]
   Genes: SFC1
   Evidence: PMID 9395087
   MetaNetX MNXR104633

15. 2-dehydro-3-deoxy-D-arabino-heptonate7-phohsphate transport
   7-phospho-2-dehydro-3-deoxy-D-arabino-heptonic acid [cytoplasm] <=> 7-phospho-2-dehydro-3-deoxy-D-arabino-heptonic acid [mitochondrion]
   MetaNetX MNXR94782

16. 2-dehydropantoate transport
   2-dehydropantoate [cytoplasm] <=> 2-dehydropantoate [mitochondrion]
   MetaNetX MNXR94793

17. 2-isopropylmalate transport
   2-isopropylmalate [cytoplasm] <=> 2-isopropylmalate [mitochondrion]
   Genes: OAC1

18. 2-methyl-1-butanol transport
   2-methylbutanol [cytoplasm] <=> 2-methylbutanol [mitochondrion]
   MetaNetX MNXR94810

19. 2-methylbutanal transport
   2-methylbutanal [cytoplasm] <=> 2-methylbutanal [mitochondrion]
   MetaNetX MNXR94809

20. 2-methylpropanal transport
   isobutyraldehyde [cytoplasm] <=> isobutyraldehyde [mitochondrion]
   MetaNetX MNXR94812

21. 2-oxobutanoate transporter
   2-oxobutanoate [cytoplasm] <=> 2-oxobutanoate [mitochondrion]
   Genes: AQR1 or JEN1
   MetaNetX MNXR94814

22. 2-phenylethanol transport
   2-phenylethanol [mitochondrion] <=> 2-phenylethanol [cytoplasm]
   MetaNetX MNXR94828

23. 3-carboxy-4-methyl-2-oxopentanoate transport
   (2S)-2-isopropyl-3-oxosuccinate [cytoplasm] <=> (2S)-2-isopropyl-3-oxosuccinate [mitochondrion]
   MetaNetX MNXR94859

24. 3-methyl-2-oxopentanoate transport
   (S)-3-methyl-2-oxopentanoate [cytoplasm] <=> (S)-3-methyl-2-oxopentanoate [mitochondrion]
   MetaNetX MNXR94926

25. 3-methylbutanal transport
   3-methylbutanal [cytoplasm] <=> 3-methylbutanal [mitochondrion]
   MetaNetX MNXR137944
   Note: MetaNetX ID curated (PR #220)

26. 3-octaprenyl-4-hydroxybenzoate transport
   3-hexaprenyl-4-hydroxybenzoic acid [cytoplasm] <=> 3-hexaprenyl-4-hydroxybenzoic acid [mitochondrion]
   MetaNetX MNXR94966

27. 4-aminobenzoate transport
   4-aminobenzoate [cytoplasm] <=> 4-aminobenzoate [mitochondrion]
   MetaNetX MNXR94995

28. 4-aminobutanal transport
   4-aminobutanal [cytoplasm] <=> 4-aminobutanal [mitochondrion]
   MetaNetX MNXR94992

29. 4-aminobutyrate transport
   gamma-aminobutyrate [cytoplasm] <=> gamma-aminobutyrate [mitochondrion]
   MetaNetX MNXR94993

30. 4-hydroxy-2-oxoglutarate transport
   4-hydroxy-2-oxoglutarate [cytoplasm] <=> 4-hydroxy-2-oxoglutarate [mitochondrion]
   MetaNetX MNXR95001

31. 4-hydroxybenzoate transport
   4-hydroxybenzoate [cytoplasm] <=> 4-hydroxybenzoate [mitochondrion]
   MetaNetX MNXR95013

32. 5-aminolevulinate transport
   5-aminolevulinate [cytoplasm] <=> 5-aminolevulinate [mitochondrion]
   MetaNetX MNXR95062

33. acetaldehyde transport
   acetaldehyde [mitochondrion] <=> acetaldehyde [cytoplasm]
   MetaNetX MNXR95212

34. adenine transport
   adenine [cytoplasm] <=> adenine [mitochondrion]
   MetaNetX MNXR95445

35. asparagine transport
   L-asparagine [cytoplasm] => L-asparagine [mitochondrion]
   Genes: GNP1
   MetaNetX MNXR96069

36. CO2 transport
   CO2 [cytoplasm] <=> CO2 [mitochondrion]
   MetaNetX MNXR96810

37. D-erythrose 4-phosphate transport
   D-erythrose 4-phosphate [cytoplasm] <=> D-erythrose 4-phosphate [mitochondrion]
   MetaNetX MNXR97843

38. dhnpt transport
   7,8-dihydroneopterin [cytoplasm] <=> 7,8-dihydroneopterin [mitochondrion]

39. dihydrofolate transport
   dihydrofolic acid [cytoplasm] <=> dihydrofolic acid [mitochondrion]
   MetaNetX MNXR97404

40. dihydropteroate transport
   7,8-dihydropteroate [cytoplasm] <=> 7,8-dihydropteroate [mitochondrion]
   MetaNetX MNXR142733
   Note: MetaNetX ID curated (PR #220)

41. dihydroxyacetone phosphate transport
   dihydroxyacetone phosphate [mitochondrion] <=> dihydroxyacetone phosphate [cytoplasm]
   Evidence: PMID 22672422
   MetaNetX MNXR97366

42. ethanol transport, mitochondrial
   ethanol [cytoplasm] <=> ethanol [mitochondrion]
   MetaNetX MNXR97980

43. farnesyl diphosphate transport
   farnesyl diphosphate [cytoplasm] <=> farnesyl diphosphate [mitochondrion]
   MetaNetX MNXR99646

44. formate transport
   formate [mitochondrion] => formate [cytoplasm]
   MetaNetX MNXR99620

45. glycerol-3-phosphate shuttle
   glycerol 3-phosphate [cytoplasm] <=> glycerol 3-phosphate [mitochondrion]
   Evidence: PMID 22672422
   MetaNetX MNXR100308

46. glycine transport
   L-glycine [cytoplasm] <=> L-glycine [mitochondrion]
   Genes: YMC1
   MetaNetX MNXR100371

47. glycoaldehyde transport
   glycolaldehyde [cytoplasm] <=> glycolaldehyde [mitochondrion]
   MetaNetX MNXR100061

48. guanine transport
   guanine [cytoplasm] <=> guanine [mitochondrion]
   MetaNetX MNXR100465

49. guanosine transport
   guanosine [cytoplasm] => guanosine [mitochondrion]
   MetaNetX MNXR100433

50. hydroxymethylglutaryl-CoA transport
   3-hydroxy-3-methylglutaryl-CoA [cytoplasm] <=> 3-hydroxy-3-methylglutaryl-CoA [mitochondrion]
   MetaNetX MNXR100661

51. indole-3-acetaldehyde transport
   indol-3-ylacetaldehyde [cytoplasm] <=> indol-3-ylacetaldehyde [mitochondrion]
   MetaNetX MNXR100791

52. indole-3-acetate transport
   indole-3-acetate [cytoplasm] <=> indole-3-acetate [mitochondrion]
   MetaNetX MNXR100833

53. isoamyl alcohol transport
   isoamylol [cytoplasm] <=> isoamylol [mitochondrion]
   MetaNetX MNXR100775

54. isobutyl alcohol transport
   isobutanol [cytoplasm] <=> isobutanol [mitochondrion]
   MetaNetX MNXR100780

55. L-alanine transport
   L-alanine [mitochondrion] => L-alanine [cytoplasm]
   MetaNetX MNXR95706

56. L-erythro-4-hydroxyglutamate transport
   erythro-4-hydroxy-L-glutamic acid [cytoplasm] <=> erythro-4-hydroxy-L-glutamic acid [mitochondrion]
   MetaNetX MNXR97841

57. L-isoleucine transport
   L-isoleucine [mitochondrion] => L-isoleucine [cytoplasm]
   MetaNetX MNXR100824

58. L-proline transport
   L-proline [cytoplasm] <=> L-proline [mitochondrion]
   MetaNetX MNXR103213

59. methionine transport
   L-methionine [mitochondrion] => L-methionine [cytoplasm]
   Genes: GNP1
   MetaNetX MNXR101493

60. NH3 transport
   ammonium [cytoplasm] <=> ammonium [mitochondrion]
   MetaNetX MNXR101950

61. O2 transport
   oxygen [cytoplasm] <=> oxygen [mitochondrion]
   MetaNetX MNXR102090

62. panthetheine 4'-phosphate transport
   pantetheine 4'-phosphate [cytoplasm] <=> pantetheine 4'-phosphate [mitochondrion]
   MetaNetX MNXR102344

63. phenylacetaldehyde transport
   phenylacetaldehyde [cytoplasm] <=> phenylacetaldehyde [mitochondrion]
   MetaNetX MNXR102312

64. phenylalanine transport
   L-phenylalanine [cytoplasm] => L-phenylalanine [mitochondrion]
   MetaNetX MNXR102637

65. protoporphyrinogen IX transport
   protoporphyrinogen [cytoplasm] <=> protoporphyrinogen [mitochondrion]
   MetaNetX MNXR103127

66. PRPP transport
   PRPP [cytoplasm] <=> PRPP [mitochondrion]
   MetaNetX MNXR103216

67. pyrophosphate transport
   diphosphate [cytoplasm] <=> diphosphate [mitochondrion]
   MetaNetX MNXR103112

68. quinolinate transport
   quinolinate [cytoplasm] <=> quinolinate [mitochondrion]
   MetaNetX MNXR103401

69. riboflavin transport
   riboflavin [cytoplasm] => riboflavin [mitochondrion]
   MetaNetX MNXR104033

70. S-adenosyl-L-homocysteine transport
   S-adenosyl-L-homocysteine [cytoplasm] <=> S-adenosyl-L-homocysteine [mitochondrion]
   MetaNetX MNXR95626

71. serine transport
   L-serine [cytoplasm] <=> L-serine [mitochondrion]
   Genes: GNP1
   MetaNetX MNXR104354

72. threonine transport
   L-threonine [cytoplasm] => L-threonine [mitochondrion]
   Genes: GNP1
   MetaNetX MNXR104852

73. tryptophan transport
   L-tryptophan [cytoplasm] => L-tryptophan [mitochondrion]
   MetaNetX MNXR104949

74. tryptophol transport
   tryptophol [cytoplasm] <=> tryptophol [mitochondrion]
   MetaNetX MNXR100834

75. tyrosine transport
   L-tyrosine [cytoplasm] => L-tyrosine [mitochondrion]
   MetaNetX MNXR105002

76. valine transport
   L-valine [cytoplasm] <=> L-valine [mitochondrion]
   MetaNetX MNXR105190

77. water diffusion
   H2O [cytoplasm] <=> H2O [mitochondrion]
   MetaNetX MNXR98641

78. proton leak
   H+ [cytoplasm] => H+ [mitochondrion]
   Evidence: PMID 22672422
   MetaNetX MNXR100765

79. heme a transport
   heme a [mitochondrion] <=> heme a [cytoplasm]

80. Magnesium transporter MRS2, mitochondrial (RNA-splicing protein MRS2)
   Mg(2+) [cytoplasm] <=> Mg(2+) [mitochondrion]
   Genes: MRS2 or MFM1
   Note: added after new annotation (PR #142)

81. N-acetyl-L-glutamate transport
   N-acetyl-L-glutamate [cytoplasm] <=> N-acetyl-L-glutamate [mitochondrion]
   Note: added after the Biolog update (PR #149); N-acetyl-L-glutamate_N Source

82. nicotinate transport
   H+ [cytoplasm] + nicotinate [cytoplasm] <=> H+ [mitochondrion] + nicotinate [mitochondrion]
   MetaNetX MNXR101858
   Note: added after Gapfilling (PR #185); seed:rxn12806; unknown transporter

83. propionyl-CoA transport
   ATP [cytoplasm] + H2O [cytoplasm] + propionyl-CoA [cytoplasm] => ADP [mitochondrion] + H+ [mitochondrion] + phosphate [mitochondrion] + propionyl-CoA [mitochondrion]
   MetaNetX MNXR106312
   Note: added after Gapfilling (PR #185); unknown transporter

84. oleate transport
   oleate [cytoplasm] <=> oleate [mitochondrion]
   MetaNetX MNXR99110
   Note: added after Gapfilling (PR #185); rhea:33655; unknown transporter

85. L-glutamine transport
   L-glutamine [cytoplasm] <=> L-glutamine [mitochondrion]
   MetaNetX MNXR100259
   Note: added after Gapfilling (PR #185); seed:rxn08625; unknown transporter

86. O-acetyl-L-serine transport
   O-acetyl-L-serine [cytoplasm] <=> O-acetyl-L-serine [mitochondrion]
   MetaNetX MNXR95416
   Note: added after Gapfilling (PR #185); rhea:29659;unknown transporter

87. hydrogen sulfide transport
   hydrogen sulfide [cytoplasm] <=> hydrogen sulfide [mitochondrion]
   MetaNetX MNXR100494
   Note: added after Gapfilling (PR #185); seed:rxn08689; unknown transporter

88. L-cysteinylglycine transport
   H+ [cytoplasm] + L-cysteinylglycine [cytoplasm] <=> H+ [mitochondrion] + L-cysteinylglycine [mitochondrion]
   MetaNetX MNXR97002
   Note: added after Gapfilling (PR #185); seed:rxn05529; unknown transporter

89. thiosulfate transport
   thiosulfate [cytoplasm] <=> thiosulfate [mitochondrion]
   MetaNetX MNXR104966
   Note: added after Gapfilling (PR #185); rhea:32807; unknown transporter

90. sulphite transport
   sulphite [cytoplasm] <=> sulphite [mitochondrion]
   MetaNetX MNXR104460
   Note: added after Gapfilling (PR #185); seed:rxn09260; unknown transporter

91. ethyl hexanoate transport, mitochondrial
   ethyl hexanoate [mitochondrion] <=> ethyl hexanoate [cytoplasm]
   Note: added for FA ester pathways (PR #190)

92. ethyl octanoate transport, mitochondrial
   ethyl octanoate [mitochondrion] <=> ethyl octanoate [cytoplasm]
   Note: added for FA ester pathways (PR #190)

93. ethyl butanoate transport, mitochondrial
   ethyl butanoate [mitochondrion] <=> ethyl butanoate [cytoplasm]
   Note: added for FA ester pathways (PR #190)

94. hexyl acetate transport, mitochondrial
   hexyl acetate [mitochondrion] => hexyl acetate [cytoplasm]
   Note: added for FA ester pathways (PR #190)

95. ethyl decanoate transport, mitochondrial
   ethyl decanoate [mitochondrion] => ethyl decanoate [cytoplasm]
   Note: added for FA ester pathways (PR #190)

96. ethyl acetate transport, mitochondrial
   ethyl acetate [mitochondrion] => ethyl acetate [cytoplasm]
   Note: added for FA ester pathways (PR #190)

97. 1-propyl alcohol transport, mitochondrial
   propanol [mitochondrion] <=> propanol [cytoplasm]
   Note: added for FA ester pathways (PR #190)

98. methionol transport, mitochondrial
   methionol [mitochondrion] <=> methionol [cytoplasm]
   Note: added for FA ester pathways (PR #190)

99. tyrosol transport, mitochondrial
   tyrosol [mitochondrion] <=> tyrosol [cytoplasm]
   Note: added for FA ester pathways (PR #190)

100. ethyl propionate transport, mitochondrial
   ethyl propionate [mitochondrion] <=> ethyl propionate [cytoplasm]
   Note: added for FA ester pathways (PR #190)

101. polyphosphate transport, c-m
   H+ [cytoplasm] + polyphosphate [cytoplasm] <=> H+ [mitochondrion] + polyphosphate [mitochondrion]
   Note: Volatile esters and polyphosphate curation (PR #337)

102. 2-oxoadipate and 2-oxoglutarate transport
   2-oxoadipic acid [mitochondrion] + 2-oxoglutarate [cytoplasm] <=> 2-oxoadipic acid [cytoplasm] + 2-oxoglutarate [mitochondrion]
   Genes: ODC2 or ODC1
   Evidence: PMID 16844075, 11013234
   MetaNetX MNXR94819

103. AKG transporter, mitochonrial
   2-oxoglutarate [cytoplasm] + citrate [mitochondrion] <=> 2-oxoglutarate [mitochondrion] + citrate [cytoplasm]
   Genes: YHM2
   Evidence: PMID 20371607
   MetaNetX MNXR95654

104. oxoglutarate/malate exchange
   (S)-malate [cytoplasm] + 2-oxoglutarate [mitochondrion] => (S)-malate [mitochondrion] + 2-oxoglutarate [cytoplasm]
   Genes: ODC2 or ODC1
   Evidence: PMID 16844075
   MetaNetX MNXR95659

105. citrate transport
   (S)-malate [mitochondrion] + citrate [cytoplasm] <=> (S)-malate [cytoplasm] + citrate [mitochondrion]
   Genes: CTP1
   MetaNetX MNXR96753

106. citrate transport
   citrate [cytoplasm] + phosphoenolpyruvate [mitochondrion] <=> citrate [mitochondrion] + phosphoenolpyruvate [cytoplasm]
   Genes: CTP1
   MetaNetX MNXR96754

107. citrate transport
   citrate [cytoplasm] + isocitrate [mitochondrion] <=> citrate [mitochondrion] + isocitrate [cytoplasm]
   Genes: CTP1
   MetaNetX MNXR96755

Subsystem: Transport [c, m]